# Cardiolipin Biosynthesis CL(15:0/i-20:0/21:0/a-25:0) (SMP0279896)

Organism: Mus musculus
Category: Metabolite Pathway / Metabolic

## Reactions among these elements
1. Dihydroxyacetone phosphate + NADH => Glycerol 3-phosphate + NAD; enzyme: Glycerol-3-phosphate dehydrogenase [NAD(+)], cytoplasmic (Gpd1)
2. Pentadecanoyl-CoA + Glycerol 3-phosphate => Coenzyme A + LysoPA(15:0/0:0); enzyme: Glycerol-3-phosphate acyltransferase (Gpam), glycerol-3-phosphate acyltransferase

## Proteins
Glycerol-3-phosphate dehydrogenase [NAD(+)], cytoplasmic (Gpd1, P13707); Glycerol-3-phosphate dehydrogenase [NAD(+)], cytoplasmic (Gpd1, Q5DTS5); 1-Acyl-sn-glycerol-3-phosphate acyltransferase epsilon (Agpat5, Q9D1E8); 1-acyl-sn-glycerol-3-phosphate acyltransferase epsilon (Agpat5, Q8CGN6); Phosphatidate cytidylyltransferase 2 (Cds2, Q99L43); Phosphatidate cytidylyltransferase 2 (Cds2, Q6NSU1); CDP-diacylglycerol--glycerol-3-phosphate 3-phosphatidyltransferase, mitochondrial (Pgs1, Q8BHF7); CDP-diacylglycerol--glycerol-3-phosphate 3-phosphatidyltransferase, mitochondrial (Pgs1, Q8R4R7); Phosphatidylglycerophosphatase and protein-tyrosine phosphatase 1 (Ptpmt1, Q66GT5); Phosphatidylglycerophosphatase and protein-tyrosine phosphatase 1 (Ptpmt1, Q9D622); Glycerol-3-phosphate acyltransferase

## Genes in the diagram
Gpam

## Metabolites
Coenzyme A; Cytidine monophosphate; Cytidine triphosphate; Dihydroxyacetone phosphate; Glycerol 3-phosphate; Hydrogen Ion; Isoeicosanoyl-CoA; LysoPA(15:0/0:0); NAD; NADH; Pentadecanoyl-CoA; PG(16:0/16:0); Phosphate; Pyrophosphate; Water

## Description
Cardiolipin (CL) is an important component of the inner mitochondrial membrane where it constitutes about 20% of the total lipid composition. It is essential for the optimal function of numerous enzymes that are involved in mitochondrial energy metabolism (Wikipedia). Cardiolipin biosynthesis occurs mainly in the mitochondria, but there also exists an alternative synthesis route for CDP-diacylglycerol that takes place in the endoplasmic reticulum. This second route may supplement this pathway. All membrane-localized enzymes are coloured dark green in the image. First, dihydroxyacetone phosphate (or glycerone phosphate) from glycolysis is used by the cytosolic enzyme glycerol-3-phosphate dehydrogenase [NAD(+)] to synthesize sn-glycerol 3-phosphate. Second, the mitochondrial outer membrane enzyme glycerol-3-phosphate acyltransferase esterifies an acyl-group to the sn-1 position of sn-glycerol 3-phosphate to form 1-acyl-sn-glycerol 3-phosphate (lysophosphatidic acid or LPA). Third, the enzyme 1-acyl-sn-glycerol-3-phosphate acyltransferase converts LPA into phosphatidic acid (PA or 1,2-diacyl-sn-glycerol 3-phosphate) by esterifying an acyl-group to the sn-2 position of the glycerol backbone. PA is then transferred to the inner mitochondrial membrane to continue cardiolipin synthesis. Fourth, magnesium-dependent phosphatidate cytidylyltransferase catalyzes the conversion of PA into CDP-diacylglycerol. Fifth, CDP-diacylglycerol--glycerol-3-phosphate 3-phosphatidyltransferase synthesizes phosphatidylglycerophosphate (PGP). Sixth, phosphatidylglycerophosphatase and protein-tyrosine phosphatase dephosphorylates PGP to form phosphatidylglycerol (PG). Last, cardiolipin synthase catalyzes the synthesis of cardiolipin by transferring a phosphatidyl group from a second CDP-diacylglycerol to PG. It requires a divalent metal cation cofactor.

## References
PMID 3027100, PMID 3755721, PMID 3015943, PMID 1721057, PMID 16682971, PMID 16141072